Pathway: Metabolic pathways - Mycobacterium avium subsp. paratuberculosis K-10 (part 7 of 9)
KEGG pathway mpa01100
Organism: Mycobacterium avium subsp. paratuberculosis K-10 (Prokaryotes > Bacteria > Actinomycetota > Mycobacterium)
The steps and any description are KEGG's general ones. This genome's genes are matched to them by orthology.

Further reactions
* Acetyl phosphate <=> Acetate. Acetyl phosphate + H2O <=> Acetate + Orthophosphate (R00317, EC 3.6.1.7). Catalysed by acylphosphatase: MAP_2991c.
* Pyruvate <=> L-Cysteine. L-Cysteine + H2O <=> Hydrogen sulfide + Pyruvate + Ammonia (R00782, EC 4.4.1.1, 4.4.1.13). Catalysed by cystathionine gamma-lyase: MAP_3053c; cysteine-S-conjugate beta-lyase: MAP_2055.
* L-Cystine <=> Thiocysteine. L-Cystine + H2O <=> Pyruvate + Ammonia + Thiocysteine (R02408, EC 4.4.1.1, 4.4.1.13). Catalysed by cystathionine gamma-lyase: MAP_3053c; cysteine-S-conjugate beta-lyase: MAP_2055.
* D-Alanine <=> D-Alanyl-D-alanine. ATP + 2 D-Alanine <=> ADP + Orthophosphate + D-Alanyl-D-alanine (R01150, EC 6.3.2.4). Catalysed by D-alanine-D-alanine ligase: ddlA (MAP_3019c).
* Pyruvate <=> Mercaptopyruvate. Mercaptopyruvate + Thioredoxin <=> Hydrogen sulfide + Pyruvate + Thioredoxin disulfide (R03105, EC 2.8.1.2). Catalysed by thiosulfate/3-mercaptopyruvate sulfurtransferase: cysA3 (MAP_0645c), sseB (MAP_2046), sseA (MAP_3402).
* Pyruvate <=> Acetate. Pyruvate + Ubiquinone + H2O <=> Acetate + Ubiquinol + CO2 (R03145, EC 1.2.5.1). Catalysed by pyruvate dehydrogenase (quinone): MAP_3255.
* L-Cysteine + [Enzyme]-cysteine <=> [Enzyme]-S-sulfanylcysteine. [Enzyme]-cysteine + L-Cysteine <=> [Enzyme]-S-sulfanylcysteine + L-Alanine (R07460, EC 2.8.1.7). Catalysed by cysteine desulfurase: MAP_3058c.
* 3-Sulfino-L-alanine <=> Hypotaurine. 3-Sulfino-L-alanine <=> Hypotaurine + CO2 (R02466, EC 4.1.1.15). Catalysed by glutamate decarboxylase: gadB.
* Taurine <=> L-Cysteate. L-Cysteate <=> Taurine + CO2 (R01682, EC 4.1.1.15). Catalysed by glutamate decarboxylase: gadB.
* Phosphoenolpyruvate <=> Pyruvate. Nucleoside triphosphate + Pyruvate <=> NDP + Phosphoenolpyruvate (R02320, EC 2.7.1.40). Catalysed by pyruvate kinase: pykA.
* Phosphoenolpyruvate <=> Enolpyruvoyl-2-diphospho-5'-guanosine. Phosphoenolpyruvate + GTP <=> Enolpyruvoyl-2-diphospho-5'-guanosine + Diphosphate (R12646, EC 2.7.7.105). Catalysed by 2-phospho-L-lactate/phosphoenolpyruvate guanylyltransferase: MAP_3021.
* Enolpyruvoyl-2-diphospho-5'-guanosine <=> Dehydro coenzyme F420-0. Enolpyruvoyl-2-diphospho-5'-guanosine + 7,8-Didemethyl-8-hydroxy-5-deazariboflavin <=> GMP + Dehydro coenzyme F420-0 (R12648, EC 2.7.8.28). Catalysed by LPPG:FO 2-phospho-L-lactate transferase: MAP_3374.
* Dehydro coenzyme F420-0 <=> Coenzyme F420-0. Coenzyme F420-0 + FMN <=> Dehydro coenzyme F420-0 + Reduced FMN (R12720, EC 1.3.8.17). Catalysed by dehydro coenzyme F420 reductase / coenzyme F420-0:L-glutamate ligase / coenzyme F420-1:gamma-L-glutamate ligase: MAP_3375.
* Oxaloacetate <=> L-Aspartate. L-Aspartate + H2O + Oxygen <=> Oxaloacetate + Ammonia + Hydrogen peroxide (R00357, EC 1.4.3.16). Catalysed by L-aspartate oxidase: nadB.
* 2-Oxoglutarate <=> Succinyl-CoA. 2-Oxoglutarate + CoA + NAD+ <=> Succinyl-CoA + CO2 + NADH + H+ (R08549, EC 1.2.1.105). Catalysed by dihydrolipoyl dehydrogenase: MAP_3956; multifunctional 2-oxoglutarate metabolism enzyme: sucA.
* D-Glutamate <=> D-Glutamine. D-Glutamine + H2O <=> D-Glutamate + Ammonia (R01579, EC 3.5.1.2). Catalysed by phosphoribosylformylglycinamidine synthase subunit PurQ / glutaminase: purQ.
* Lanosterol <=> 4,4-Dimethyl-5alpha-cholesta-8,14,24-trien-3beta-ol. Lanosterol + 6 Reduced ferredoxin + 6 H+ + 3 Oxygen <=> 4,4-Dimethyl-5alpha-cholesta-8,14,24-trien-3beta-ol + Formate + 6 Oxidized ferredoxin + 4 H2O (R12323, EC 1.14.15.36). Catalysed by sterol 14alpha-demethylase: MAP_0598c.
* Succinate semialdehyde <=> 2,4-Dihydroxyhept-2-enedioate. Succinate semialdehyde + Pyruvate <=> 2,4-Dihydroxyhept-2-enedioate (R01647, EC 4.1.2.52). Catalysed by 4-hydroxy-2-oxoheptanedioate aldolase: MAP_3592.
* 2-Hydroxy-2,4-pentadienoate <=> 2-Hydroxy-6-oxonona-2,4-diene-1,9-dioate. 2-Hydroxy-2,4-pentadienoate + Succinate <=> 2-Hydroxy-6-oxonona-2,4-diene-1,9-dioate + H2O (R02603, EC 3.7.1.14). Catalysed by 2-hydroxy-6-oxonona-2,4-dienedioate hydrolase: MAP_0693, MAP_0740c.
* 2-Methylpropanoyl-CoA <=> 2-Methylprop-2-enoyl-CoA. 2-Methylpropanoyl-CoA + Acceptor <=> 2-Methylprop-2-enoyl-CoA + Reduced acceptor (R02661, EC 1.3.8.5, 1.3.8.7). Catalysed by acyl-CoA dehydrogenase: fadE25, fadE1, fadE12, fadE13, fadE20, fadE23, fadE2, fadE4; short-chain 2-methylacyl-CoA dehydrogenase: fadE19 (MAP_2312c).
* 2-Methylprop-2-enoyl-CoA <=> (S)-3-Hydroxyisobutyryl-CoA. 2-Methylprop-2-enoyl-CoA + H2O <=> (S)-3-Hydroxyisobutyryl-CoA (R04224, EC 4.2.1.17). Catalysed by enoyl-CoA hydratase: echA8, echA12, echA14, echA17; 3-hydroxyacyl-CoA dehydrogenase / enoyl-CoA hydratase / 3-hydroxybutyryl-CoA epimerase: fadB.
* (S)-3-Hydroxyisobutyrate <=> (S)-Methylmalonate semialdehyde. (S)-3-Hydroxyisobutyrate + NAD+ <=> (S)-Methylmalonate semialdehyde + NADH + H+ (R05066, EC 1.1.1.31). Catalysed by 3-hydroxyisobutyrate dehydrogenase: mmsB (MAP_4213c).
* (S)-Methylmalonate semialdehyde <=> Propanoyl-CoA. (S)-Methylmalonate semialdehyde + CoA + NAD+ <=> Propanoyl-CoA + CO2 + NADH + H+ (R00935, EC 1.2.1.27). Catalysed by malonate-semialdehyde dehydrogenase (acetylating) / methylmalonate-semialdehyde dehydrogenase: mmsA.
* (S)-Methylmalonate semialdehyde <=> Methylmalonate. (S)-Methylmalonate semialdehyde + NAD+ + H2O <=> Methylmalonate + NADH + H+ (R03869, EC 1.2.1.3). Catalysed by aldehyde dehydrogenase (NAD+): aldA, MAP_1658, MAP_2338, MAP_2583c, MAP_2648c, MAP_3513, MAP_3566, MAP_3662c.
* (S)-Methylmalonate semialdehyde <=> L-3-Aminoisobutanoate. L-3-Aminoisobutanoate + 2-Oxoglutarate <=> (S)-Methylmalonate semialdehyde + L-Glutamate (R04188, EC 2.6.1.22). Catalysed by 4-aminobutyrate aminotransferase / (S)-3-amino-2-methylpropionate transaminase / 5-aminovalerate transaminase: gabT.
* 2-Methylpropanoyl-CoA <=> [Dihydrolipoyllysine-residue (2-methylpropanoyl)transferase] S-(2-methylpropanoyl)dihydrolipoyllysine. 2-Methylpropanoyl-CoA + Enzyme N6-(dihydrolipoyl)lysine <=> CoA + [Dihydrolipoyllysine-residue (2-methylpropanoyl)transferase] S-(2-methylpropanoyl)dihydrolipoyllysine (R02662, EC 2.3.1.168). Catalysed by 2-oxoisovalerate dehydrogenase E2 component (dihydrolipoyl transacylase): pdhC.
* 2-Phenylacetamide <=> Phenylacetic acid. 2-Phenylacetamide + H2O <=> Phenylacetic acid + Ammonia (R02540, EC 3.5.1.4). Catalysed by amidase: MAP_0581c, amiA2 (MAP_2143), amiB2 (MAP_2509c), amiC (MAP_2954c).
* Phenylacetic acid <=> Phenylacetaldehyde. Phenylacetaldehyde + NAD+ + H2O <=> Phenylacetic acid + NADH + H+ (R02536, EC 1.2.1.39). Catalysed by phenylacetaldehyde dehydrogenase: MAP_2084.
* L-Phenylalanine <=> 2-Phenylacetamide. L-Phenylalanine + Oxygen <=> 2-Phenylacetamide + CO2 (R00698, EC 1.11.1.21). Catalysed by catalase-peroxidase: katG (MAP_1668c).
* 4-Hydroxyphenylacetaldehyde <=> 4-Hydroxyphenylacetate. 4-Hydroxyphenylacetaldehyde + NAD+ + H2O <=> 4-Hydroxyphenylacetate + NADH + H+ (R02695, EC 1.2.1.39). Catalysed by phenylacetaldehyde dehydrogenase: MAP_2084.
* Mandelonitrile <=> Prunasin. Prunasin + H2O <=> Mandelonitrile + D-Glucose (R02558, EC 3.2.1.21). Catalysed by beta-glucosidase: bglS (MAP_3625).
* Prunasin <=> Amygdalin. Prunasin + D-Glucose <=> Amygdalin + H2O (R02985, EC 3.2.1.21). Catalysed by beta-glucosidase: bglS.
* Quercetin <=> Isoquercitrin. Isoquercitrin + H2O <=> Quercetin + beta-D-Glucose (R13065, EC 3.2.1.21). Catalysed by beta-glucosidase: bglS.
* 4-Coumaryl alcohol <=> p-Hydroxyphenyl lignin (R04007, EC 1.11.1.21). Catalysed by catalase-peroxidase: katG.
* Coniferyl alcohol <=> Guaiacyl lignin (R02596, EC 1.11.1.21). Catalysed by catalase-peroxidase: katG.
* Sinapyl alcohol <=> Syringyl lignin (R03919, EC 1.11.1.21). Catalysed by catalase-peroxidase: katG.
* Itaconate <=> Itaconyl-CoA. ATP + Itaconate + CoA <=> ADP + Orthophosphate + Itaconyl-CoA (R02404, EC 6.2.1.5). Catalysed by succinyl-CoA synthetase alpha subunit: sucD; succinyl-CoA synthetase beta subunit: sucC.
* D-Fructose 6-phosphate <=> D-Fructose 1,6-bisphosphate. Diphosphate + D-Fructose 6-phosphate <=> Orthophosphate + D-Fructose 1,6-bisphosphate (R00764, EC 2.7.1.90). Catalysed by ATP-dependent phosphofructokinase / diphosphate-dependent phosphofructokinase: pfkA.
* GTP <=> GMP. GTP + H2O <=> GMP + Diphosphate (R00426, EC 3.6.1.9). Catalysed by nucleoside triphosphate diphosphatase: MAP_0988.
* GTP <=> Guanosine 3'-diphosphate 5'-triphosphate. ATP + GTP <=> AMP + Guanosine 3'-diphosphate 5'-triphosphate (R00429, EC 2.7.6.5). Catalysed by GTP diphosphokinase / guanosine-3',5'-bis(diphosphate) 3'-diphosphatase: relA (MAP_1047).
* Guanosine 3'-diphosphate 5'-triphosphate <=> Guanosine 3',5'-bis(diphosphate). Guanosine 3'-diphosphate 5'-triphosphate + H2O <=> Guanosine 3',5'-bis(diphosphate) + Orthophosphate (R03409, EC 3.6.1.11, 3.6.1.40). Catalysed by exopolyphosphatase / guanosine-5'-triphosphate,3'-diphosphate pyrophosphatase: MAP_0993, MAP_3987.
* Guanosine 3',5'-bis(diphosphate) <=> GDP. Guanosine 3',5'-bis(diphosphate) + H2O <=> GDP + Diphosphate (R00336, EC 3.1.7.2). Catalysed by GTP diphosphokinase / guanosine-3',5'-bis(diphosphate) 3'-diphosphatase: relA.
* GDP <=> GTP. GTP + Pyruvate <=> GDP + Phosphoenolpyruvate (R00430, EC 2.7.1.40). Catalysed by pyruvate kinase: pykA.
* GTP <=> 3',5'-Cyclic GMP. GTP <=> 3',5'-Cyclic GMP + Diphosphate (R00434, EC 4.6.1.1). Catalysed by adenylate cyclase: MAP_0426c, MAP_1318c, MAP_2440, MAP_2507c, MAP_2695c, MAP_4266.
* Guanosine <=> Guanine. Guanosine + H2O <=> Guanine + D-Ribose (R01677, EC 3.2.2.1). Catalysed by purine nucleosidase: iunH (MAP_3484).
* Guanine <=> GMP. GMP + Diphosphate <=> Guanine + 5-Phospho-alpha-D-ribose 1-diphosphate (R01229, EC 2.4.2.8). Catalysed by hypoxanthine phosphoribosyltransferase: hpt (MAP_0439).
* Xanthosine <=> Xanthine. Xanthosine + H2O <=> Xanthine + D-Ribose (R02143, EC 3.2.2.1). Catalysed by purine nucleosidase: iunH.
* Xanthine <=> Xanthosine 5'-phosphate. Xanthosine 5'-phosphate + Diphosphate <=> Xanthine + 5-Phospho-alpha-D-ribose 1-diphosphate (R02142, EC 2.4.2.8). Catalysed by hypoxanthine phosphoribosyltransferase: hpt.
* Xanthosine <=> Xanthine. Xanthosine + Orthophosphate <=> Xanthine + alpha-D-Ribose 1-phosphate (R02297, EC 2.4.2.1). Catalysed by purine-nucleoside phosphorylase: deoD.
* 1,7-Dimethylxanthine <=> 5-Acetylamino-6-formylamino-3-methyluracil (R07940, EC 2.3.1.5). Catalysed by arylamine N-acetyltransferase: nhoA (MAP_0501).
* dGTP <=> dGMP. dGTP + H2O <=> dGMP + Diphosphate (R01855, EC 3.6.1.-). Catalysed by XTP/dITP diphosphohydrolase: MAP_2420c.
* dGTP <=> Deoxyguanosine. dGTP + H2O <=> Deoxyguanosine + Triphosphate (R01856, EC 3.1.5.1). Catalysed by dGTPase: dgt (MAP_2132c).
* Deoxyguanosine <=> Guanine. Deoxyguanosine + Orthophosphate <=> Guanine + 2-Deoxy-D-ribose 1-phosphate (R01969, EC 2.4.2.1). Catalysed by purine-nucleoside phosphorylase: deoD.
* Dihydrofolate <=> Folate. Dihydrofolate + NAD+ <=> Folate + NADH + H+ (R02235, EC 1.5.1.3). Catalysed by dihydrofolate reductase: dfrA.
* Folate <=> Tetrahydrofolate. Tetrahydrofolate + 2 NAD+ <=> Folate + 2 NADH + 2 H+ (R00937, EC 1.5.1.3). Catalysed by dihydrofolate reductase: dfrA.
* Folinic acid <=> 5,10-Methenyltetrahydrofolate. ATP + Folinic acid + H+ <=> ADP + Orthophosphate + 5,10-Methenyltetrahydrofolate (R02301, EC 6.3.3.2). Catalysed by 5-formyltetrahydrofolate cyclo-ligase: MAP_0923c.
* Tetrahydrofolate <=> 10-Formyltetrahydrofolate. L-Methionyl-tRNA + 10-Formyltetrahydrofolate <=> Tetrahydrofolate + N-Formylmethionyl-tRNA (R03940, EC 2.1.2.9). Catalysed by methionyl-tRNA formyltransferase: fmt (MAP_1133).
* Tetrahydrofolate <=> 5,10-Methenyltetrahydrofolate. 5'-Phosphoribosylglycinamide + 5,10-Methenyltetrahydrofolate + H2O <=> 5'-Phosphoribosyl-N-formylglycinamide + Tetrahydrofolate (R04326, EC 2.1.2.2). Catalysed by phosphoribosylglycinamide formyltransferase 1: purN.
* Folate <=> Tetrahydrofolate. Tetrahydrofolate + 2 NADP+ <=> Folate + 2 NADPH + 2 H+ (R00940, EC 1.5.1.3). Catalysed by dihydrofolate reductase: dfrA.
* Dihydrofolate <=> Folate. Dihydrofolate + NADP+ <=> Folate + NADPH + H+ (R02236, EC 1.5.1.3). Catalysed by dihydrofolate reductase: dfrA.
* L-Methionine <=> Methanethiol. O-Acetyl-L-homoserine + Methanethiol <=> L-Methionine + Acetate (R00651, EC 2.5.1.49). Catalysed by O-acetylhomoserine (thiol)-lyase: metC (MAP_3457).
* Thiosulfate <=> Sulfite. Thiosulfate + Cyanide ion <=> Sulfite + Thiocyanate (R01931, EC 2.8.1.1). Catalysed by thiosulfate/3-mercaptopyruvate sulfurtransferase: cysA3, sseB, sseA.
* Adenylyl sulfate <=> P1,P4-Bis(5'-adenosyl)tetraphosphate. Adenylyl sulfate + ATP <=> Sulfate + P1,P4-Bis(5'-adenosyl)tetraphosphate (R01618, EC 2.7.7.53). Catalysed by ATP adenylyltransferase: MAP_2715c.
* AMP <=> Adenosine. ATP + Adenosine <=> ADP + AMP (R00185, EC 2.7.1.20). Catalysed by adenosine kinase: cbhK (MAP_1942c).
* Adenosine <=> Adenine. Adenosine + H2O <=> Adenine + D-Ribose (R01245, EC 3.2.2.1). Catalysed by purine nucleosidase: iunH.
* Adenosine <=> Adenine. Adenosine + Orthophosphate <=> Adenine + alpha-D-Ribose 1-phosphate (R01561, EC 2.4.2.1). Catalysed by purine-nucleoside phosphorylase: deoD; purine-nucleoside/S-methyl-5'-thioadenosine phosphorylase / adenosine deaminase: yfiH.
* AMP <=> Adenine. AMP + Diphosphate <=> Adenine + 5-Phospho-alpha-D-ribose 1-diphosphate (R00190, EC 2.4.2.7). Catalysed by adenine phosphoribosyltransferase: apt (MAP_1046).
* P1,P4-Bis(5'-adenosyl)tetraphosphate <=> ADP. ADP + ATP <=> Orthophosphate + P1,P4-Bis(5'-adenosyl)tetraphosphate (R00126, EC 2.7.7.53). Catalysed by ATP adenylyltransferase: MAP_2715c.
* ATP <=> AMP. ATP + H2O <=> AMP + Diphosphate (R00087, EC 3.6.1.9). Catalysed by nucleoside triphosphate diphosphatase: MAP_0988.
* ATP <=> 3',5'-Cyclic AMP. ATP <=> 3',5'-Cyclic AMP + Diphosphate (R00089, EC 4.6.1.1). Catalysed by adenylate cyclase: MAP_0426c, MAP_1318c, MAP_2440, MAP_2507c, MAP_2695c, MAP_4266.
* dATP <=> dADP. dATP + Pyruvate <=> dADP + Phosphoenolpyruvate (R01138, EC 2.7.1.40). Catalysed by pyruvate kinase: pykA.
* dADP <=> dAMP. ATP + dAMP <=> ADP + dADP (R01547, EC 2.7.4.3). Catalysed by adenylate kinase: adk.
* Deoxyadenosine <=> Deoxyinosine. Deoxyadenosine + H2O <=> Deoxyinosine + Ammonia (R02556, EC 3.5.4.4). Catalysed by adenosine deaminase: add.
* Deoxyadenosine <=> Adenine. Deoxyadenosine + Orthophosphate <=> Adenine + 2-Deoxy-D-ribose 1-phosphate (R02557, EC 2.4.2.1). Catalysed by purine-nucleoside phosphorylase: deoD.
* Methanesulfonic acid <=> Sulfite. Methanesulfonic acid + Reduced FMN + Oxygen <=> FMN + Sulfite + H2O + Formaldehyde (R10206, EC 1.14.14.34, 1.14.14.5). Catalysed by alkanesulfonate monooxygenase: MAP_1082c, MAP_4013.
* Methanethiol <=> Dimethyl sulfide. S-Adenosyl-L-methionine + Methanethiol <=> S-Adenosyl-L-homocysteine + Dimethyl sulfide (R11546, EC 2.1.1.334). Catalysed by methanethiol S-methyltransferase: MAP_3351c.
* Cob(I)yrinate a,c diamide <=> Adenosyl cobyrinate a,c diamide. Cob(I)yrinate a,c diamide + ATP <=> Adenosyl cobyrinate a,c diamide + Triphosphate (R05220, EC 2.5.1.17). Catalysed by cob(I)alamin adenosyltransferase: MAP_2448; cob(I)alamin adenosyltransferase: cobA.
* 1-(5'-Phosphoribosyl)-5-amino-4-imidazolecarboxamide <=> 5-Amino-4-imidazolecarboxyamide. 1-(5'-Phosphoribosyl)-5-amino-4-imidazolecarboxamide + Diphosphate <=> 5-Amino-4-imidazolecarboxyamide + 5-Phospho-alpha-D-ribose 1-diphosphate (R04378, EC 2.4.2.7). Catalysed by adenine phosphoribosyltransferase: apt.
* Inosine <=> Hypoxanthine. Inosine + H2O <=> Hypoxanthine + D-Ribose (R01770, EC 3.2.2.1). Catalysed by purine nucleosidase: iunH.
* Hypoxanthine <=> Deoxyinosine. Deoxyinosine + Orthophosphate <=> Hypoxanthine + 2-Deoxy-D-ribose 1-phosphate (R02748, EC 2.4.2.1). Catalysed by purine-nucleoside phosphorylase: deoD.
* IMP <=> Hypoxanthine. IMP + Diphosphate <=> Hypoxanthine + 5-Phospho-alpha-D-ribose 1-diphosphate (R01132, EC 2.4.2.8). Catalysed by hypoxanthine phosphoribosyltransferase: hpt.
* IMP <=> GMP. IMP + Ammonia + NADP+ <=> GMP + NADPH + H+ (R01134, EC 1.7.1.7). Catalysed by GMP reductase: guaB1 (MAP_1556c).
* Dimethylallyl diphosphate <=> tRNA containing 6-isopentenyladenosine. Dimethylallyl diphosphate + tRNA adenine <=> Diphosphate + tRNA containing 6-isopentenyladenosine (R01122, EC 2.5.1.75). Catalysed by tRNA dimethylallyltransferase: miaA (MAP_2841c).
* 3-Methyl-2-oxobutanoic acid <=> L-Valine. L-Valine + Pyruvate <=> 3-Methyl-2-oxobutanoic acid + L-Alanine (R01215, EC 2.6.1.66). Catalysed by alanine-synthesizing transaminase: aspC.
* 3-Methyl-2-oxobutanoic acid <=> [Dihydrolipoyllysine-residue (2-methylpropanoyl)transferase] S-(2-methylpropanoyl)dihydrolipoyllysine. 3-Methyl-2-oxobutanoic acid + Enzyme N6-(lipoyl)lysine <=> [Dihydrolipoyllysine-residue (2-methylpropanoyl)transferase] S-(2-methylpropanoyl)dihydrolipoyllysine + CO2 (R01701, EC 1.2.4.4). Catalysed by 2-oxoisovalerate dehydrogenase E1 component subunit alpha: pdhA; 2-oxoisovalerate dehydrogenase E1 component subunit beta: pdhB.
* 2-Oxobutanoate <=> 2-(alpha-Hydroxypropyl)thiamine diphosphate. 2-Oxobutanoate + Thiamin diphosphate <=> 2-(alpha-Hydroxypropyl)thiamine diphosphate + CO2 (R10996, EC 1.2.4.4). Catalysed by 2-oxoisovalerate dehydrogenase E1 component subunit alpha: pdhA; 2-oxoisovalerate dehydrogenase E1 component subunit beta: pdhB.
* 2-(alpha-Hydroxypropyl)thiamine diphosphate <=> Enzyme N6-(S-propyldihydrolipoyl)lysine. 2-(alpha-Hydroxypropyl)thiamine diphosphate + Enzyme N6-(lipoyl)lysine <=> Enzyme N6-(S-propyldihydrolipoyl)lysine + Thiamin diphosphate (R10997, EC 1.2.4.4). Catalysed by 2-oxoisovalerate dehydrogenase E1 component subunit alpha: pdhA; 2-oxoisovalerate dehydrogenase E1 component subunit beta: pdhB.
* (S)-3-Methyl-2-oxopentanoic acid <=> [Dihydrolipoyllysine-residue (2-methylpropanoyl)transferase] S-(2-methylbutanoyl)dihydrolipoyllysine. (S)-3-Methyl-2-oxopentanoic acid + Enzyme N6-(lipoyl)lysine <=> [Dihydrolipoyllysine-residue (2-methylpropanoyl)transferase] S-(2-methylbutanoyl)dihydrolipoyllysine + CO2 (R04225, EC 1.2.4.4). Catalysed by 2-oxoisovalerate dehydrogenase E1 component subunit alpha: pdhA; 2-oxoisovalerate dehydrogenase E1 component subunit beta: pdhB.
* (S)-2-Methylbutanoyl-CoA <=> [Dihydrolipoyllysine-residue (2-methylpropanoyl)transferase] S-(2-methylbutanoyl)dihydrolipoyllysine. (S)-2-Methylbutanoyl-CoA + Enzyme N6-(dihydrolipoyl)lysine <=> CoA + [Dihydrolipoyllysine-residue (2-methylpropanoyl)transferase] S-(2-methylbutanoyl)dihydrolipoyllysine (R03174, EC 2.3.1.168). Catalysed by 2-oxoisovalerate dehydrogenase E2 component (dihydrolipoyl transacylase): pdhC.
* D-Fructose <=> D-Fructose 6-phosphate. ATP + D-Fructose <=> ADP + D-Fructose 6-phosphate (R00760, EC 2.7.1.4). Catalysed by fructokinase: MAP_0876c.
* D-Fructose 1-phosphate <=> Glycerone phosphate. D-Fructose 1-phosphate <=> Glycerone phosphate + D-Glyceraldehyde (R02568, EC 4.1.2.13). Catalysed by fructose-bisphosphate aldolase, class I: MAP_4308c.
* alpha-D-Glucose <=> beta-D-Glucose (R01602, EC 5.1.3.3). Catalysed by aldose 1-epimerase: MAP_3850c.
* beta-D-Glucose <=> beta-D-Glucose 6-phosphate. ATP + beta-D-Glucose <=> ADP + beta-D-Glucose 6-phosphate (R01600, EC 2.7.1.2). Catalysed by glucokinase: MAP_4123.
* beta-D-Glucose <=> beta-D-Glucose 6-phosphate. Polyphosphate + beta-D-Glucose <=> Polyphosphate + beta-D-Glucose 6-phosphate (R02187, EC 2.7.1.63). Catalysed by polyphosphate glucokinase: ppgK.
* CTP <=> CMP. CTP + H2O <=> CMP + Diphosphate (R00515, EC 3.6.1.9, 3.6.1.-). Catalysed by nucleoside triphosphate diphosphatase: MAP_0988; nucleoside triphosphate pyrophosphatase: MAP_3401.
* Cytidine <=> Uridine. Cytidine + H2O <=> Uridine + Ammonia (R01878, EC 3.5.4.5). Catalysed by cytidine deaminase: cdd (MAP_3440c).
* CDP <=> CMP. ATP + CMP <=> ADP + CDP (R00512, EC 2.7.4.25). Catalysed by CMP/dCMP kinase: cmk (MAP_1414).
* dCTP <=> dUTP. dCTP + H2O <=> dUTP + Ammonia (R02325, EC 3.5.4.13). Catalysed by dCTP deaminase: dcd (MAP_3820).
* dUDP <=> dUMP. ATP + dUMP <=> ADP + dUDP (R02098, EC 2.7.4.9). Catalysed by dTMP kinase: tmk.
* D-Proline <=> 1-Pyrroline-2-carboxylate. D-Proline + Oxygen <=> 1-Pyrroline-2-carboxylate + Hydrogen peroxide (R02894, EC 1.4.3.3). Catalysed by D-amino-acid oxidase: aao.
* L-Serine <=> L-Cysteine. L-Serine + Hydrogen sulfide <=> L-Cysteine + H2O (R00891, EC 4.2.1.22). Catalysed by cystathionine beta-synthase: cysM2.
* L-Serine <=> 5,10-Methylenetetrahydromethanopterin. L-Serine + 5,6,7,8-Tetrahydromethanopterin <=> 5,10-Methylenetetrahydromethanopterin + Glycine + H2O (R09099, EC 2.1.2.1). Catalysed by glycine hydroxymethyltransferase: glyA.
* Chitobiose <=> N-Acetyl-D-glucosamine. Chitobiose + H2O <=> 2 N-Acetyl-D-glucosamine (R00022, EC 3.2.1.52). Catalysed by beta-N-acetylhexosaminidase: lpqI (MAP_3688).
* Uroporphyrinogen I <=> Coproporphyrinogen I. Uroporphyrinogen I <=> Coproporphyrinogen I + 4 CO2 (R04972, EC 4.1.1.37). Catalysed by uroporphyrinogen decarboxylase: hemE.
* Protoporphyrin <=> Magnesium protoporphyrin. ATP + Protoporphyrin + Magnesium cation + H2O <=> ADP + Orthophosphate + Magnesium protoporphyrin + 2 H+ (R03877, EC 6.6.1.1). Catalysed by magnesium chelatase subunit D: MAP_2919c; magnesium chelatase subunit I: MAP_0905.
* Heme <=> Heme O. Heme + H2O + trans,trans-Farnesyl diphosphate <=> Heme O + Diphosphate (R07411, EC 2.5.1.141). Catalysed by heme o synthase: ctaB (MAP_1179).
* Heme O <=> Heme A. Heme O + H2O + 2 Acceptor <=> Heme A + 2 Reduced acceptor (R07412, EC 1.17.99.9). Catalysed by heme a synthase: MAP_1182c.
* Hydroxyproline <=> L-1-Pyrroline-3-hydroxy-5-carboxylate. Hydroxyproline + NAD+ <=> L-1-Pyrroline-3-hydroxy-5-carboxylate + NADH + H+ (R03291, EC 1.5.1.2). Catalysed by pyrroline-5-carboxylate reductase: proC.
* Hydroxyproline <=> L-1-Pyrroline-3-hydroxy-5-carboxylate. Hydroxyproline + NADP+ <=> L-1-Pyrroline-3-hydroxy-5-carboxylate + NADPH + H+ (R03293, EC 1.5.1.2). Catalysed by pyrroline-5-carboxylate reductase: proC.
* alpha-D-Ribose 1-phosphate <=> D-Ribose 5-phosphate (R01057, EC 5.4.2.2). Catalysed by phosphoglucomutase: pgmA.
* UMP <=> UTP. UTP + H2O <=> UMP + Diphosphate (R00662, EC 3.6.1.9, 3.6.1.-). Catalysed by nucleoside triphosphate diphosphatase: MAP_0988; nucleoside triphosphate pyrophosphatase: MAP_3401.
* UMP <=> Uracil. UMP + Diphosphate <=> Uracil + 5-Phospho-alpha-D-ribose 1-diphosphate (R00966, EC 2.4.2.9). Catalysed by uracil phosphoribosyltransferase: upp (MAP_3431c); pyrimidine operon attenuation protein / uracil phosphoribosyltransferase: pyrR (MAP_1114).
* Thiamin diphosphate <=> Thiamin monophosphate. Thiamin diphosphate + H2O <=> Thiamin monophosphate + Orthophosphate (R00615, EC 3.6.1.-). Catalysed by ribosome biogenesis GTPase / thiamine phosphate phosphatase: MAP_3335.
* Thiamin diphosphate <=> Thiamin triphosphate. Thiamin diphosphate + ADP <=> Thiamin triphosphate + AMP (R11319, EC 2.7.4.3). Catalysed by adenylate kinase: adk.
* Inositol 1-phosphate <=> myo-Inositol. Inositol 1-phosphate + H2O <=> myo-Inositol + Orthophosphate (R01185, EC 3.1.3.25). Catalysed by myo-inositol-1(or 4)-monophosphatase: impA, suhB, MAP_4148c.
* 1-Phosphatidyl-D-myo-inositol <=> Phosphatidyl-myo-inositol monomannoside. GDP-D-mannose + 1-Phosphatidyl-D-myo-inositol <=> GDP + Phosphatidyl-myo-inositol monomannoside (R12038, EC 2.4.1.345). Catalysed by phosphatidyl-myo-inositol alpha-mannosyltransferase: MAP_2712c.
* Phosphatidyl-myo-inositol monomannoside <=> Triacylated phosphatidyl-myo-inositol monomannoside. Acyl-CoA + Phosphatidyl-myo-inositol monomannoside <=> CoA + Triacylated phosphatidyl-myo-inositol monomannoside (R12039, EC 2.3.1.265). Catalysed by phosphatidylinositol dimannoside acyltransferase: MAP_2713c.
* Triacylated phosphatidyl-myo-inositol monomannoside <=> Triacylated phosphatidyl-myo-inositol dimannoside. GDP-D-mannose + Triacylated phosphatidyl-myo-inositol monomannoside <=> GDP + Triacylated phosphatidyl-myo-inositol dimannoside (R12041, EC 2.4.1.346). Catalysed by phosphatidyl-myo-inositol dimannoside synthase: MAP_1926c.
* Triacylated phosphatidyl-myo-inositol dimannoside <=> Triacylated phosphatidyl-myo-inositol trimannoside. GDP-D-mannose + Triacylated phosphatidyl-myo-inositol dimannoside <=> GDP + Triacylated phosphatidyl-myo-inositol trimannoside (R11994, EC 2.4.1.-). Catalysed by alpha-1,6-mannosyltransferase: MAP_2045.
* Phosphatidyl-myo-inositol monomannoside <=> Phosphatidyl-myo-inositol dimannoside. GDP-D-mannose + Phosphatidyl-myo-inositol monomannoside <=> GDP + Phosphatidyl-myo-inositol dimannoside (R12040, EC 2.4.1.346). Catalysed by phosphatidyl-myo-inositol dimannoside synthase: MAP_1926c.
* Phosphatidyl-myo-inositol dimannoside <=> Triacylated phosphatidyl-myo-inositol dimannoside. Acyl-CoA + Phosphatidyl-myo-inositol dimannoside <=> CoA + Triacylated phosphatidyl-myo-inositol dimannoside (R12042, EC 2.3.1.265). Catalysed by phosphatidylinositol dimannoside acyltransferase: MAP_2713c.
* Menaquinone <=> Menaquinol. Menaquinone + H+ + NADH <=> Menaquinol + NAD+ (R02964, EC 1.6.5.2). Catalysed by NAD(P)H dehydrogenase (quinone): MAP_3035.
* 2-Polyprenyl-6-methoxy-1,4-benzoquinone <=> 2-Polyprenyl-3-methyl-6-methoxy-1,4-benzoquinone. 2-Polyprenyl-6-methoxy-1,4-benzoquinone + S-Adenosyl-L-methionine <=> 2-Polyprenyl-3-methyl-6-methoxy-1,4-benzoquinone + S-Adenosyl-L-homocysteine (R08774). Catalysed by demethylmenaquinone methyltransferase / 2-methoxy-6-polyprenyl-1,4-benzoquinol methylase: ubiE.
* Links Ubiquinol and Ubiquinone. 2 Ubiquinol + Oxygen + 4 H+ <=> 2 Ubiquinone + 2 H2O + 4 H+ (R11325, EC 7.1.1.7). Catalysed by cytochrome bd ubiquinol oxidase subunit I: appC (MAP_1316c); cytochrome bd ubiquinol oxidase subunit II: cydB (MAP_1315c).
* L-Homocysteine <=> L-Methionine. S-Methyl-L-methionine + L-Homocysteine <=> 2 L-Methionine (R11063, EC 2.1.1.10). Catalysed by homocysteine S-methyltransferase: MAP_2279.
* meso-2,6-Diaminoheptanedioate <=> UDP-N-acetylmuramoyl-L-alanyl-gamma-D-glutamyl-meso-2,6-diaminopimelate. ATP + UDP-N-acetylmuramoyl-L-alanyl-D-glutamate + meso-2,6-Diaminoheptanedioate <=> ADP + Orthophosphate + UDP-N-acetylmuramoyl-L-alanyl-gamma-D-glutamyl-meso-2,6-diaminopimelate (R02788, EC 6.3.2.13). Catalysed by UDP-N-acetylmuramoyl-L-alanyl-D-glutamate--2,6-diaminopimelate ligase: murE (MAP_1902c).
* UDP-N-acetylmuramoyl-L-alanyl-gamma-D-glutamyl-meso-2,6-diaminopimelate <=> UDP-N-acetylmuramoyl-L-alanyl-D-glutamyl-6-carboxy-L-lysyl-D-alanyl-D-alanine. ATP + UDP-N-acetylmuramoyl-L-alanyl-gamma-D-glutamyl-meso-2,6-diaminopimelate + D-Alanyl-D-alanine <=> ADP + Orthophosphate + UDP-N-acetylmuramoyl-L-alanyl-D-glutamyl-6-carboxy-L-lysyl-D-alanyl-D-alanine (R04617, EC 6.3.2.10). Catalysed by UDP-N-acetylmuramoyl-tripeptide--D-alanyl-D-alanine ligase: murF (MAP_1901c).
* UDP-N-acetylmuramoyl-L-alanyl-D-glutamyl-6-carboxy-L-lysyl-D-alanyl-D-alanine <=> Undecaprenyl-diphospho-N-acetylmuramoyl-L-alanyl-D-glutamyl-meso-2,6-diaminopimeloyl-D-alanyl-D-alanine. UDP-N-acetylmuramoyl-L-alanyl-D-glutamyl-6-carboxy-L-lysyl-D-alanyl-D-alanine + di-trans,poly-cis-Undecaprenyl phosphate <=> UMP + Undecaprenyl-diphospho-N-acetylmuramoyl-L-alanyl-D-glutamyl-meso-2,6-diaminopimeloyl-D-alanyl-D-alanine (R05630, EC 2.7.8.13). Catalysed by phospho-N-acetylmuramoyl-pentapeptide-transferase: murX (MAP_1900c).
